arginine synthesis in Arabidopsis thaliana
Subsystem of Arnold2014_fum2_Cold_Loopless_tpt2 (HAHerrmann/FluxSamplingCol0Fum2), a genome-scale metabolic model of Arabidopsis thaliana. It holds 7 reactions and 8 genes.

1. A-Glu kinase (AGluK), EC 2.7.2.8
   Adenosine triphosphate + Acetylglutamate => Acetylglutamate 5-phosphate + Adenosine diphosphate  (chloroplast)
   Genes: 6*(NAGK) Closed in the default model.

2. A-GluP reductase (AGluPR_h), EC 1.2.1.38
   Acetylglutamate 5-phosphate + Nicotinamide adenine dinucleotide phosphate - reduced + H+, proton => Nicotinamide adenine dinucleotide phosphate + Acetylglutamate 5-semialdehyde + Orthophosphate  (chloroplast)
   Genes: AT2G19940 Closed in the default model.

3. A-Orn transaminase (AOrnTA_h), EC 2.6.1.11
   Acetylglutamate 5-semialdehyde + Glutamate => alpha-Ketoglutarate, 2-Oxoglutarate + Acetylornithine  (chloroplast)
   Genes: WIN1 Closed in the default model.

4. A-Orn:A-Glu acetyltransferase (AOrnAGluAcT_h), EC 2.3.1.35
   Glutamate + Acetylornithine => Acetylglutamate + Ornithine  (chloroplast)
   Genes: AT2G37500 Closed in the default model.

5. Orn carbamoyltransferase (OrnCMT_h), EC 2.1.3.3
   Ornithine + Carbamoyl phosphate + H+, proton => Citrulline + Orthophosphate  (chloroplast)
   Genes: OTC Closed in the default model.

6. Arg-SCA synthase (ArgSCAS_h), EC 6.3.4.5
   Citrulline + Aspartate + Adenosine triphosphate => Adenosine 5-phosphate + 3 H+, proton + Diphosphate, Pyrophosphate + Argininosuccinate  (chloroplast)
   Genes: AT4G24830 Closed in the default model.

7. Arg-SCA lyase (ArgSCAL_h), EC 4.3.2.1
   Argininosuccinate => Fumarate + Arginine  (chloroplast)
   Genes: AT5G10920 Closed in the default model.